# Cardiolipin Biosynthesis CL(10:0/10:0/i-13:0/a-15:0) (SMP0175710, PW177402)

Organism: Homo sapiens
Category: Metabolic

## Summary
Cardiolipin (CL) is an important component of the inner mitochondrial membrane where it constitutes about 20% of the total lipid composition. It is essential for the optimal function of numerous enzymes that are involved in mitochondrial energy metabolism (Wikipedia). Cardiolipin biosynthesis occurs mainly in the mitochondria, but there also exists an alternative synthesis route for CDP-diacylglycerol that takes place in the endoplasmic reticulum. This second route may supplement this pathway. All membrane-localized enzymes are coloured dark green in the image. First, dihydroxyacetone phosphate (or glycerone phosphate) from glycolysis is used by the cytosolic enzyme glycerol-3-phosphate dehydrogenase [NAD(+)] to synthesize sn-glycerol 3-phosphate. Second, the mitochondrial outer membrane enzyme glycerol-3-phosphate acyltransferase esterifies an acyl-group to the sn-1 position of sn-glycerol 3-phosphate to form 1-acyl-sn-glycerol 3-phosphate (lysophosphatidic acid or LPA). Third, the enzyme 1-acyl-sn-glycerol-3-phosphate acyltransferase converts LPA into phosphatidic acid (PA or 1,2-diacyl-sn-glycerol 3-phosphate) by esterifying an acyl-group to the sn-2 position of the glycerol backbone. PA is then transferred to the inner mitochondrial membrane to continue cardiolipin synthesis. Fourth, magnesium-dependent phosphatidate cytidylyltransferase catalyzes the conversion of PA into CDP-diacylglycerol. Fifth, CDP-diacylglycerol--glycerol-3-phosphate 3-phosphatidyltransferase synthesizes phosphatidylglycerophosphate (PGP). Sixth, phosphatidylglycerophosphatase and protein-tyrosine phosphatase dephosphorylates PGP to form phosphatidylglycerol (PG). Last, cardiolipin synthase catalyzes the synthesis of cardiolipin by transferring a phosphatidyl group from a second CDP-diacylglycerol to PG. It requires a divalent metal cation cofactor.

## Proteins
Glycerol-3-phosphate dehydrogenase [NAD(+)], cytoplasmic (GPD1, P21695); 1-Acyl-sn-glycerol-3-phosphate acyltransferase epsilon (AGPAT5, Q9NUQ2); Phosphatidate cytidylyltransferase 2 (CDS2, O95674); CDP-diacylglycerol--glycerol-3-phosphate 3-phosphatidyltransferase, mitochondrial (PGS1, Q32NB8); Phosphatidylglycerophosphatase and protein-tyrosine phosphatase 1 (PTPMT1, Q8WUK0); Cardiolipin synthase (CRLS1, Q9UJA2); Glycerol-3-phosphate acyltransferase

## Genes in the diagram
GPAM

## Metabolites
CDP-DG(10:0/10:0); CDP-DG(i-13:0/a-15:0); Coenzyme A; Cytidine monophosphate; Cytidine triphosphate; Decanoyl-CoA; Dihydroxyacetone phosphate; Glycerol 3-phosphate; Hydrogen Ion; LysoPA(10:0/0:0); NAD; NADH; PA(10:0/10:0); PG(16:0/16:0); PGP(10:0/10:0); Phosphate; Pyrophosphate; Water

## Reactions among these elements
1. Dihydroxyacetone phosphate + NADH => Glycerol 3-phosphate + NAD; catalyst: Glycerol-3-phosphate dehydrogenase [NAD(+)], cytoplasmic (GPD1)
2. Decanoyl-CoA + Glycerol 3-phosphate => Coenzyme A + LysoPA(10:0/0:0); catalyst: Glycerol-3-phosphate acyltransferase (GPAM), glycerol-3-phosphate acyltransferase
3. LysoPA(10:0/0:0) + Decanoyl-CoA => Coenzyme A + PA(10:0/10:0); catalyst: 1-Acyl-sn-glycerol-3-phosphate acyltransferase epsilon

## References
PMID 16678169, PMID 21173190, PMID 22409430, PMID 16460752, PMID 24549054, PMID 7772607, PMID 14702039, PMID 17974005